One subsystem of KBase model GCF_000017045.1, a genome-scale metabolic model of Clostridium botulinum A str. Hall: 20 reactions and 10 genes.
The model file names no subsystems; reactions are grouped by the subsystem or pathway that their identifiers have in BiGG, VMH, KEGG or MetaCyc, so a group may be only a fragment of its pathway.

1. biotin-carboxyl-carrier-protein:carbon-dioxide ligase (ADP-forming), EC 6.3.4.14
   ATP + H2CO3 + Holo-[carboxylase] <=> ADP + Phosphate + H+ + Carboxybiotin-carboxyl-carrier protein  (cytosol)
   Genes: CLC_3576 and CLC_3574 and CLC_1168

2. [Acyl-carrier-protein] acetyltransferase
   CoA + H+ + hexadecanoyl-acp <=> Palmitoyl-CoA + ACP  (cytosol)
   Genes: CLC_3579

3. Malonyl-CoA:[acyl-carrier-protein] S-malonyltransferase, EC 2.3.1.39, 2.3.1.85, 2.3.1.86
   H+ + Malonyl-CoA + ACP <=> CoA + Malonyl-acyl-carrierprotein-  (cytosol)
   Genes: CLC_3579

4. butyryl-[acyl-carrier protein]:malonyl-[acyl-carrier-protein] C-acyltransferase (decarboxylating), EC 2.3.1.179, 2.3.1.180, 2.3.1.41
   Butyryl-ACP + Malonyl-acyl-carrierprotein- => CO2 + 3-Oxohexanoyl-[acp] + ACP  (cytosol)
   Genes: CLC_2457 and CLC_3577 and CLC_3582

5. (3R)-3-Hydroxyhexanoyl-[acyl-carrier-protein]:NADP+ oxidoreductase, EC 1.1.1.100, 2.3.1.85, 2.3.1.86
   NADP + D-3-Hydroxyhexanoyl-[acp] <=> NADPH + 3-Oxohexanoyl-[acp]  (cytosol)
   Genes: CLC_0576 and CLC_3578

6. acetyl-CoA:[acyl-carrier-protein] S-acetyltransferase, EC 2.3.1.179, 2.3.1.180, 2.3.1.38
   Acetyl-CoA + ACP <=> CoA + Acetyl-ACP  (cytosol)
   Genes: CLC_3582 and CLC_3577 and CLC_2457

7. Acyl-[acyl-carrier-protein]:malonyl-[acyl-carrier-protein] C-acyltransferase (decarboxylating), EC 2.3.1.179, 2.3.1.180, 2.3.1.41
   Malonyl-acyl-carrierprotein- + Acetyl-ACP => CO2 + Acetoacetyl-ACP + ACP  (cytosol)
   Genes: CLC_3582 and CLC_3577 and CLC_2457

8. (3R)-3-Hydroxybutanoyl-[acyl-carrier protein]:NADP+ oxidoreductase, EC 1.1.1.100, 2.3.1.85, 2.3.1.86
   NADP + (R)-3-Hydroxybutanoyl-[acyl-carrier protein] <=> NADPH + Acetoacetyl-ACP  (cytosol)
   Genes: CLC_0576 and CLC_3578

9. hexanoyl-[acyl-carrier protein]:malonyl-[acyl-carrier-protein] C-acyltransferase (decarboxylating), EC 2.3.1.179, 2.3.1.180, 2.3.1.41
   H+ + Hexanoyl-ACP + Malonyl-acyl-carrierprotein- => CO2 + 3-oxooctanoyl-acp + ACP  (cytosol)
   Genes: CLC_2457 and CLC_3577 and CLC_3582

10. (3R)-3-Hydroxyoctanoyl-[acyl-carrier-protein]:NADP+ oxidoreductase, EC 1.1.1.100, 2.3.1.85, 2.3.1.86
   NADP + (R)-3-Hydroxyoctanoyl-[acyl-carrier protein] <=> NADPH + H+ + 3-oxooctanoyl-acp  (cytosol)
   Genes: CLC_0576 and CLC_3578

11. Decanoyl-[acyl-carrier protein]:malonyl-[acyl-carrier-protein] C-acyltransferase (decarboxylating), EC 2.3.1.179, 2.3.1.180, 2.3.1.41
   Decanoyl-ACP + Malonyl-acyl-carrierprotein- => CO2 + 3-oxododecanoyl-acp + ACP  (cytosol)
   Genes: CLC_2457 and CLC_3577 and CLC_3582

12. (3R)-3-Hydroxydodecanoyl-[acyl-carrier-protein]:NADP+ oxidoreductase, EC 1.1.1.100, 2.3.1.85, 2.3.1.86
   NADP + D-3-Hydroxydodecanoyl-[acp] <=> NADPH + 3-oxododecanoyl-acp  (cytosol)
   Genes: CLC_0576 and CLC_3578

13. dodecanoyl-[acyl-carrier-protein]:malonyl-[acyl-carrier-protein] C-acyltransferase (decarboxylating), EC 2.3.1.179, 2.3.1.180, 2.3.1.41
   Dodecanoyl-ACP + Malonyl-acyl-carrierprotein- => CO2 + 3-oxotetradecanoyl-acp + ACP  (cytosol)
   Genes: CLC_2457 and CLC_3577 and CLC_3582

14. (3R)-3-Hydroxytetradecanoyl-[acyl-carrier-protein]:NADP+ oxidoreductase, EC 1.1.1.100, 2.3.1.85, 2.3.1.86
   NADP + HMA <=> NADPH + 3-oxotetradecanoyl-acp  (cytosol)
   Genes: CLC_0576 and CLC_3578

15. Tetradecanoyl-[acyl-carrier protein]:malonyl-[acyl-carrier-protein] C-acyltransferase (decarboxylating), EC 2.3.1.179, 2.3.1.180, 2.3.1.41
   Myristoyl-ACP + Malonyl-acyl-carrierprotein- => CO2 + 3-oxohexadecanoyl-acp + ACP  (cytosol)
   Genes: CLC_3582 and CLC_3577 and CLC_2457

16. (3R)-3-Hydroxypalmitoyl-[acyl-carrier-protein]:NADP+ oxidoreductase, EC 1.1.1.100, 2.3.1.85, 2.3.1.86
   NADP + R-3-hydroxypalmitoyl-acyl-carrierprotein- <=> NADPH + 3-oxohexadecanoyl-acp  (cytosol)
   Genes: CLC_0576 and CLC_3578

17. Octanoyl-[acyl-carrier protein]:malonyl-[acyl-carrier-protein] C-acyltransferase (decarboxylating), EC 2.3.1.179, 2.3.1.180, 2.3.1.41
   Octanoyl-ACP + Malonyl-acyl-carrierprotein- => CO2 + 3-oxodecanoyl-acp + ACP  (cytosol)
   Genes: CLC_3582 and CLC_3577 and CLC_2457

18. (3R)-3-Hydroxydecanoyl-[acyl-carrier-protein]:NADP+ oxidoreductase, EC 1.1.1.100, 2.3.1.85, 2.3.1.86
   NADP + (R)-3-Hydroxydecanoyl-[acyl-carrier protein] <=> NADPH + H+ + 3-oxodecanoyl-acp  (cytosol)
   Genes: CLC_0576 and CLC_3578

19. fatty-acid--CoA ligase (hexadecenoate), peroxisomal
   ATP + CoA + hexadecenoate => PPi + AMP + Hexadecenoyl-CoA  (cytosol)
   Genes: CLC_2456

20. Palmitate:CoA ligase (AMP-forming), EC 6.2.1.3
   ATP + CoA + Palmitate => PPi + AMP + H+ + Palmitoyl-CoA  (cytosol)
   Genes: CLC_2456

Subsystem: Fatty acid biosynthesis